Path2Models BMID000000141037: Dioxin degradation
Organism: Acidothermus cellulolyticus (strain ATCC 43068 / 11B)
6 reactions and 4 genes.
The model assigns no subsystems; reactions are grouped by the KEGG pathway of their KEGG reaction, so a group may be only a fragment of its pathway. Arrows are two-way because the pipeline did not curate directions.

1. biphenyl,NADH2:oxygen oxidoreductase (2,3-hydroxylating) (MNXR6788_i), EC 1.14.12.18
   H(+) + NADH(2-) + biphenyl + dioxygen <-> (1S,2R)-3-phenylcyclohexa-3,5-diene-1,2-diol + NAD(+)  (intracellular)
   Genes: Acel_0803

2. biphenyl,NADH:oxygen oxidoreductase (2,3-hydroxylating) (MNXR15995_i), EC 1.14.12.18
   H(+) + biphenyl + dioxygen + NADPH <-> (1S,2R)-3-phenylcyclohexa-3,5-diene-1,2-diol + NADP(+)  (intracellular)
   Genes: Acel_0803

3. R05262 (MNXR15994_i), EC 1.14.12.18
   H(+) + dioxygen + NADPH + 4-chlorobiphenyl <-> NADP(+) + (1S,2R)-3-(4-chlorophenyl)cyclohexa-3,5-diene-1,2-diol  (intracellular)
   Genes: Acel_0803

4. biphenyl,NADH:oxygen oxidoreductase (2,3-hydroxylating) (MNXR15993_i), EC 1.14.12.18
   H(+) + NADH(2-) + dioxygen + 4-chlorobiphenyl <-> (1S,2R)-3-(4-chlorophenyl)cyclohexa-3,5-diene-1,2-diol + NAD(+)  (intracellular)
   Genes: Acel_0803

5. acetaldehyde:NAD+ oxidoreductase (CoA-acetylating) (MNXR353_i), EC 1.2.1.10
   H(+) + NADH(2-) + acetyl-CoA(4-) <-> CoA + acetaldehyde + NAD(+)  (intracellular)
   Genes: MetaCyc_GIXW_449_MONOMER or MetaCyc_GIXW_1117_MONOMER or MetaCyc_GIXW_1315_MONOMER

6. 4-Oxalocrotonate carboxy-lyase (MNXR59375_i), EC 4.1.1.77
   H(+) + (3E)-2-oxohex-3-enedioate <-> CO(2) + 2-Hydroxy-2,4-pentadienoate  (intracellular)